A KEGG organism pathway
Organism: Novosphingobium sp. Gsoil 351 (Prokaryotes > Bacteria > Alphaproteobacteria > Novosphingobium)
The steps and any description are KEGG's general ones. This genome's genes are matched to them by orthology.
Only part of this genome's gene assignments is listed here. (part 2 of 2)

[Further reactions]
- (S)-3-Hydroxybutanoyl-CoA <=> Acetoacetyl-CoA. (S)-3-Hydroxybutanoyl-CoA + NADP+ <=> Acetoacetyl-CoA + NADPH + H+ (R01976, EC 1.1.1.157). Catalysed by 3-hydroxybutyryl-CoA dehydrogenase: GKE62_12440.
- 2-Hydroxymuconate semialdehyde <=> 3-Carboxy-2-hydroxymuconate semialdehyde. 2-Hydroxymuconate semialdehyde + CO2 <=> 3-Carboxy-2-hydroxymuconate semialdehyde (R02763, EC 4.1.1.-). Catalysed by HCOMODA/2-hydroxy-3-carboxy-muconic semialdehyde decarboxylase: GKE62_04990.
- Adipyl-CoA <=> 5-Carboxy-2-pentenoyl-CoA. Adipyl-CoA + FAD <=> 5-Carboxy-2-pentenoyl-CoA + FADH2 (R06943, EC 1.3.99.-). Catalysed by acyl-CoA dehydrogenase: GKE62_16830.
- L-Glutamate <=> L-Glutamine. 2 L-Glutamate + NADP+ <=> L-Glutamine + 2-Oxoglutarate + NADPH + H+ (R00114, EC 1.4.1.13). Catalysed by glutamate synthase (NADPH) large chain: gltB; glutamate synthase (NADPH) small chain: gltD.
- L-Glutamate <=> 2-Oxoglutarate. L-Glutamate + NAD+ + H2O <=> 2-Oxoglutarate + Ammonia + NADH + H+ (R00243, EC 1.4.1.2). Catalysed by glutamate dehydrogenase: GKE62_13350.
- 2-Oxoglutarate <=> Succinyl-CoA. 2-Oxoglutarate + CoA + NAD+ <=> Succinyl-CoA + CO2 + NADH + H+ (R08549, EC 1.2.1.105). Catalysed by 2-oxoglutarate dehydrogenase E1 component: GKE62_06825; dihydrolipoyl dehydrogenase: lpdA; 2-oxoglutarate dehydrogenase E2 component (dihydrolipoamide succinyltransferase): odhB (GKE62_06830).
- L-Glutamate <=> L-Glutamyl-tRNA(Glu). tRNA(Glu) + L-Glutamate + ATP <=> L-Glutamyl-tRNA(Glu) + Diphosphate + AMP (R05578, EC 6.1.1.17). Catalysed by glutamyl-tRNA synthetase: GKE62_04525.
- 5-Aminolevulinate <=> Porphobilinogen. 2 5-Aminolevulinate <=> Porphobilinogen + 2 H2O (R00036, EC 4.2.1.24). Catalysed by porphobilinogen synthase: hemB (GKE62_10470).
- Porphobilinogen <=> Hydroxymethylbilane. 4 Porphobilinogen + H2O <=> Hydroxymethylbilane + 4 Ammonia (R00084, EC 2.5.1.61). Catalysed by hydroxymethylbilane synthase: hemC (GKE62_18175).
- Hydroxymethylbilane <=> Uroporphyrinogen III. Hydroxymethylbilane <=> Uroporphyrinogen III + H2O (R03165, EC 4.2.1.75). Catalysed by uroporphyrinogen-III synthase: GKE62_18170.
- Uroporphyrinogen III <=> Precorrin 2. 2 S-Adenosyl-L-methionine + Uroporphyrinogen III <=> 2 S-Adenosyl-L-homocysteine + Precorrin 2 (R03194, EC 2.1.1.107). Catalysed by uroporphyrin-III C-methyltransferase / precorrin-2 dehydrogenase / sirohydrochlorin ferrochelatase: GKE62_07450; uroporphyrin-III C-methyltransferase: cobA (GKE62_02425).
- Precorrin 2 <=> Sirohydrochlorin. Precorrin 2 + NAD+ <=> Sirohydrochlorin + NADH + H+ (R03947, EC 1.3.1.76). Catalysed by uroporphyrin-III C-methyltransferase / precorrin-2 dehydrogenase / sirohydrochlorin ferrochelatase: GKE62_07450.
- Isocitrate <=> Glyoxylate. Isocitrate <=> Succinate + Glyoxylate (R00479, EC 4.1.3.1). Catalysed by isocitrate/methylisocitrate lyase: GKE62_01460.
- 3-Phospho-D-glycerate <=> 3-Phosphonooxypyruvate. 3-Phospho-D-glycerate + NAD+ <=> 3-Phosphonooxypyruvate + NADH + H+ (R01513, EC 1.1.1.95). Catalysed by D-3-phosphoglycerate dehydrogenase / 2-oxoglutarate reductase: GKE62_00105.
- D-Ribose 5-phosphate <=> 5-Phospho-alpha-D-ribose 1-diphosphate. ATP + D-Ribose 5-phosphate <=> AMP + 5-Phospho-alpha-D-ribose 1-diphosphate (R01049, EC 2.7.6.1). Catalysed by ribose-phosphate pyrophosphokinase: prs (GKE62_10175).
- L-Serine <=> O-Acetyl-L-serine. L-Serine + Acetyl-CoA <=> O-Acetyl-L-serine + CoA (R00586, EC 2.3.1.30). Catalysed by serine O-acetyltransferase: GKE62_03150.
- Hydrogen sulfide + O-Acetyl-L-serine <=> Acetate + L-Cysteine. O-Acetyl-L-serine + Hydrogen sulfide <=> L-Cysteine + Acetate (R00897, EC 2.5.1.47). Catalysed by cysteine synthase: GKE62_13920, GKE62_14405.
- 2-Phospho-D-glycerate <=> 3-Phospho-D-glycerate (R01518, EC 5.4.2.11). Catalysed by 2,3-bisphosphoglycerate-dependent phosphoglycerate mutase: gpmA (GKE62_09940).
- Toluate <=> cis-1,2-Dihydroxy-4-methylcyclohexa-3,5-diene-1-carboxylate. Toluate + Oxygen + NADPH + H+ <=> cis-1,2-Dihydroxy-4-methylcyclohexa-3,5-diene-1-carboxylate + NADP+ (R05291, EC 1.14.12.-). Catalysed by benzoate/toluate 1,2-dioxygenase subunit alpha: GKE62_05145; benzoate/toluate 1,2-dioxygenase subunit beta: GKE62_05140.
- cis-1,2-Dihydroxy-4-methylcyclohexa-3,5-diene-1-carboxylate <=> 4-Methylcatechol. cis-1,2-Dihydroxy-4-methylcyclohexa-3,5-diene-1-carboxylate + NADP+ <=> 4-Methylcatechol + CO2 + NADPH + H+ (R05293, EC 1.3.1.67). Catalysed by dihydroxycyclohexadiene carboxylate dehydrogenase: GKE62_05255.
- 4-Maleylacetoacetate <=> 4-Fumarylacetoacetate (R03181, EC 5.2.1.2). Catalysed by maleylacetoacetate isomerase: maiA (GKE62_13070).
- 4-Hydroxybenzoate <=> Phenol. 4-Hydroxybenzoate <=> Phenol + CO2 (R01238, EC 4.1.1.61). Catalysed by vanillate/4-hydroxybenzoate decarboxylase subunit C: GKE62_05205; flavin prenyltransferase: GKE62_05185; vanillate/4-hydroxybenzoate decarboxylase subunit D: GKE62_05210.
- 3,4-Dihydroxybenzoate <=> 3-Carboxy-cis,cis-muconate. 3,4-Dihydroxybenzoate + Oxygen <=> 3-Carboxy-cis,cis-muconate (R01631, EC 1.13.11.3). Catalysed by protocatechuate 3,4-dioxygenase, beta subunit: GKE62_03435.
- Formate <=> CO2. Formate + NAD+ <=> H+ + CO2 + NADH (R00519, EC 1.17.1.9). Catalysed by formate dehydrogenase major subunit: GKE62_02605; formate dehydrogenase iron-sulfur subunit: GKE62_02595; formate dehydrogenase subunit delta: GKE62_02610; formate dehydrogenase subunit gamma: GKE62_02590.
- 2,3-Dihydroxybenzoate <=> 3-Carboxy-2-hydroxymuconate semialdehyde. 2,3-Dihydroxybenzoate + Oxygen <=> 3-Carboxy-2-hydroxymuconate semialdehyde (R01507, EC 1.13.11.14). Catalysed by 2,3-dihydroxy-p-cumate/2,3-dihydroxybenzoate 3,4-dioxygenase: GKE62_05035, GKE62_05040.
- Benzoate <=> (1R,6S)-1,6-Dihydroxycyclohexa-2,4-diene-1-carboxylate. Benzoate + NADPH + H+ + Oxygen <=> (1R,6S)-1,6-Dihydroxycyclohexa-2,4-diene-1-carboxylate + NADP+ (R05622, EC 1.14.12.10). Catalysed by benzoate/toluate 1,2-dioxygenase subunit alpha: GKE62_05145; benzoate/toluate 1,2-dioxygenase subunit beta: GKE62_05140.
- 2,3-Dihydroxytoluene <=> 2-Hydroxy-6-keto-2,4-heptadienoate. 2,3-Dihydroxytoluene + Oxygen <=> 2-Hydroxy-6-keto-2,4-heptadienoate (R04089, EC 1.13.11.2). Catalysed by catechol 2,3-dioxygenase: GKE62_05110.
- S-(Hydroxymethyl)glutathione <=> S-Formylglutathione. S-(Hydroxymethyl)glutathione + NAD+ <=> S-Formylglutathione + NADH + H+ (R06983, EC 1.1.1.284). Catalysed by S-(hydroxymethyl)glutathione dehydrogenase / alcohol dehydrogenase: GKE62_00385, GKE62_03585.
- S-Formylglutathione <=> Formate. S-Formylglutathione + H2O <=> Formate + Glutathione (R00527, EC 3.1.2.12). Catalysed by S-formylglutathione hydrolase: fghA (GKE62_02585).
- 4-Cresol <=> 4-Hydroxybenzaldehyde. 4-Cresol + 4 Oxidized azurin + H2O <=> 4-Hydroxybenzaldehyde + 4 Reduced azurin + 4 H+ (R02675, EC 1.17.9.1). Catalysed by 4-cresol dehydrogenase (hydroxylating) flavoprotein subunit: GKE62_05195, GKE62_05215.
- L-Aspartate 4-semialdehyde <=> (2S,4S)-4-Hydroxy-2,3,4,5-tetrahydrodipicolinate. L-Aspartate 4-semialdehyde + Pyruvate <=> (2S,4S)-4-Hydroxy-2,3,4,5-tetrahydrodipicolinate + H2O (R10147, EC 4.3.3.7). Catalysed by 4-hydroxy-tetrahydrodipicolinate synthase: GKE62_02900.
- 2-Oxohept-3-enedioate <=> 2,4-Dihydroxyhept-2-enedioate. 2-Oxohept-3-enedioate + H2O <=> 2,4-Dihydroxyhept-2-enedioate (R04132, EC 4.2.1.-). Catalysed by 2-oxo-hept-3-ene-1,7-dioate hydratase: hpaH (GKE62_05235).
- Pimeloyl-CoA <=> 6-Carboxyhex-2-enoyl-CoA. Pimeloyl-CoA + NAD+ <=> 6-Carboxyhex-2-enoyl-CoA + NADH + H+ (R05311, EC 1.3.1.62). Catalysed by pimeloyl-CoA dehydrogenase small subunit: GKE62_18085.
- 3-Hydroxypimeloyl-CoA <=> 3-Oxopimeloyl-CoA. 3-Hydroxypimeloyl-CoA + NAD+ <=> 3-Oxopimeloyl-CoA + NADH + H+ (R05305, EC 1.1.1.35). Catalysed by 3-hydroxyacyl-CoA dehydrogenase: GKE62_12670.
- 3-Oxopimeloyl-CoA <=> Glutaryl-CoA. 3-Oxopimeloyl-CoA + CoA <=> Glutaryl-CoA + Acetyl-CoA (R05586, EC 2.3.1.16). Catalysed by acetyl-CoA acyltransferase: GKE62_09325, GKE62_13090.
- Ammonia <=> L-Glutamine. ATP + L-Glutamate + Ammonia <=> ADP + Orthophosphate + L-Glutamine (R00253, EC 6.3.1.2). Catalysed by glutamine synthetase: glnA (GKE62_13150).
- 3'-Phosphoadenylyl sulfate <=> Adenylyl sulfate. 3'-Phosphoadenylyl sulfate + H2O <=> Adenylyl sulfate + Orthophosphate (R00508, EC 3.1.3.7). Catalysed by 3'(2'), 5'-bisphosphate nucleotidase: GKE62_18030.
- Sulfite <=> Sulfate. Sulfite + H2O + 2 Ferricytochrome c <=> Sulfate + 2 Ferrocytochrome c + 2 H+ (R00528, EC 1.8.2.1). Catalysed by sulfite dehydrogenase (cytochrome) subunit B: GKE62_04755; sulfite dehydrogenase (cytochrome) subunit A: GKE62_04760.
- Thiosulfate <=> Sulfite. Thiosulfate + Cyanide ion <=> Sulfite + Thiocyanate (R01931, EC 2.8.1.1). Catalysed by thiosulfate/3-mercaptopyruvate sulfurtransferase: sseA (GKE62_02415).
- D-Glucose 1-phosphate <=> UDP-glucose. UTP + D-Glucose 1-phosphate <=> Diphosphate + UDP-glucose (R00289, EC 2.7.7.9). Catalysed by UTP--glucose-1-phosphate uridylyltransferase: galU (GKE62_11405).
- UDP-glucose <=> UDP-glucuronate. UDP-glucose + H2O + 2 NAD+ <=> UDP-glucuronate + 2 NADH + 2 H+ (R00286, EC 1.1.1.22). Catalysed by UDPglucose 6-dehydrogenase: GKE62_12100.
- O-Phospho-L-serine <=> L-Serine. O-Phospho-L-serine + H2O <=> L-Serine + Orthophosphate (R00582, EC 3.1.3.3). Catalysed by phosphoserine phosphatase: serB (GKE62_01165).
- Ethanol <=> Acetaldehyde. Ethanol + NADP+ <=> Acetaldehyde + NADPH + H+ (R00746, EC 1.1.1.2). Catalysed by alcohol dehydrogenase (NADP+): GKE62_12905.
- Ethanol <=> Acetaldehyde. Ethanol + NAD+ <=> Acetaldehyde + NADH + H+ (R00754, EC 1.1.1.1). Catalysed by S-(hydroxymethyl)glutathione dehydrogenase / alcohol dehydrogenase: GKE62_00385, GKE62_03585; alcohol / (R,R)-butanediol / aldehyde dehydrogenase: GKE62_14050.
- D-Fructose 1-phosphate <=> Glycerone phosphate. D-Fructose 1-phosphate <=> Glycerone phosphate + D-Glyceraldehyde (R02568, EC 4.1.2.13). Catalysed by fructose-bisphosphate aldolase, class I: GKE62_01510; fructose-bisphosphate aldolase, class II: fba.
- beta-D-Glucose <=> beta-D-Glucose 6-phosphate. ATP + beta-D-Glucose <=> ADP + beta-D-Glucose 6-phosphate (R01600, EC 2.7.1.2). Catalysed by glucokinase: GKE62_16645.
- alpha-D-Glucose <=> alpha-D-Glucose 6-phosphate. ATP + alpha-D-Glucose <=> ADP + alpha-D-Glucose 6-phosphate (R01786, EC 2.7.1.2). Catalysed by glucokinase: GKE62_16645.
- Butanal <=> Butanoyl-CoA. Butanal + CoA + NAD+ <=> Butanoyl-CoA + NADH + H+ (R01172, EC 1.2.1.10). Catalysed by acetaldehyde dehydrogenase: GKE62_05090.
- Pyridoxamine <=> Pyridoxal. Pyridoxamine + H2O + Oxygen <=> Pyridoxal + Ammonia + Hydrogen peroxide (R01710, EC 1.4.3.5). Catalysed by pyridoxamine 5'-phosphate oxidase: pdxH (GKE62_10865).
- Pyridoxine <=> Pyridoxal. Pyridoxine + Oxygen <=> Pyridoxal + Hydrogen peroxide (R01711, EC 1.4.3.5). Catalysed by pyridoxamine 5'-phosphate oxidase: pdxH.
- L-Homoserine <=> O-Phospho-L-homoserine. ATP + L-Homoserine <=> ADP + O-Phospho-L-homoserine (R01771, EC 2.7.1.39). Catalysed by homoserine kinase type II: thrB (GKE62_13000).
- O-Phospho-L-homoserine <=> L-Threonine. O-Phospho-L-homoserine + H2O <=> L-Threonine + Orthophosphate (R01466, EC 4.2.3.1). Catalysed by threonine synthase: GKE62_07360.
- L-Threonine <=> Glycine. L-Threonine <=> Glycine + Acetaldehyde (R00751, EC 4.1.2.48). Catalysed by threonine aldolase: GKE62_09965.
- L-Homoserine <=> O-Succinyl-L-homoserine. Succinyl-CoA + L-Homoserine <=> CoA + O-Succinyl-L-homoserine (R01777, EC 2.3.1.46). Catalysed by homoserine O-acetyltransferase/O-succinyltransferase: GKE62_11335.
- Androstenedione <=> Androsta-1,4-diene-3,17-dione. Androstenedione + Acceptor <=> Androsta-1,4-diene-3,17-dione + Reduced acceptor (R09884, EC 1.3.99.4). Catalysed by 3-oxosteroid 1-dehydrogenase: GKE62_06765.
- N-Succinyl-LL-2,6-diaminoheptanedioate <=> LL-2,6-Diaminoheptanedioate. N-Succinyl-LL-2,6-diaminoheptanedioate + H2O <=> Succinate + LL-2,6-Diaminoheptanedioate (R02734, EC 3.5.1.18). Catalysed by succinyl-diaminopimelate desuccinylase: dapE (GKE62_10045).
- LL-2,6-Diaminoheptanedioate <=> meso-2,6-Diaminoheptanedioate (R02735, EC 5.1.1.7). Catalysed by diaminopimelate epimerase: GKE62_17355.
- meso-2,6-Diaminoheptanedioate <=> L-Lysine. meso-2,6-Diaminoheptanedioate <=> L-Lysine + CO2 (R00451, EC 4.1.1.20). Catalysed by diaminopimelate decarboxylase: GKE62_00170, lysA (GKE62_07455).
- 4-Hydroxy-3-methoxy-benzaldehyde <=> Vanillate. 4-Hydroxy-3-methoxy-benzaldehyde + NAD+ + H2O <=> Vanillate + NADH + H+ (R05699, EC 1.2.1.67). Catalysed by vanillin dehydrogenase: GKE62_05200.
- 2-Carboxy-2,5-dihydro-5-oxofuran-2-acetate <=> 2-Oxo-2,3-dihydrofuran-5-acetate. 2-Carboxy-2,5-dihydro-5-oxofuran-2-acetate <=> 2-Oxo-2,3-dihydrofuran-5-acetate + CO2 (R03470, EC 4.1.1.44). Catalysed by 4-carboxymuconolactone decarboxylase: GKE62_01810, GKE62_09320, GKE62_13275, GKE62_13965.
- D-Allose 6-phosphate <=> D-Allulose 6-phosphate (R09030, EC 5.3.1.6). Catalysed by ribose 5-phosphate isomerase B: rpiB.
- 3-Hydroxy-3-(4-methylpent-3-en-1-yl)glutaryl-CoA <=> 7-Methyl-3-oxo-6-octenoyl-CoA. 3-Hydroxy-3-(4-methylpent-3-en-1-yl)glutaryl-CoA <=> 7-Methyl-3-oxo-6-octenoyl-CoA + Acetate (R08090, EC 4.1.3.4). Catalysed by hydroxymethylglutaryl-CoA lyase: GKE62_16390.
- 7-Methyl-3-oxo-6-octenoyl-CoA <=> 5-Methylhex-4-enoyl-CoA + Acetyl-CoA. 7-Methyl-3-oxo-6-octenoyl-CoA + CoA <=> 5-Methylhex-4-enoyl-CoA + Acetyl-CoA (R08091, EC 2.3.1.16). Catalysed by acetyl-CoA acyltransferase: GKE62_09325, GKE62_13090.
- (2E)-5-Methylhexa-2,4-dienoyl-CoA <=> 3-Hydroxy-5-methylhex-4-enoyl-CoA. (2E)-5-Methylhexa-2,4-dienoyl-CoA + H2O <=> 3-Hydroxy-5-methylhex-4-enoyl-CoA (R08093, EC 4.2.1.17). Catalysed by enoyl-CoA hydratase: GKE62_07480.
- 5-Methyl-3-oxo-4-hexenoyl-CoA <=> 3-Methylcrotonyl-CoA. 5-Methyl-3-oxo-4-hexenoyl-CoA + CoA <=> 3-Methylcrotonyl-CoA + Acetyl-CoA (R08095, EC 2.3.1.16). Catalysed by acetyl-CoA acyltransferase: GKE62_09325, GKE62_13090.
- O-Phospho-L-serine <=> 3-Phosphonooxypyruvate. O-Phospho-L-serine + 2-Oxoglutarate <=> 3-Phosphonooxypyruvate + L-Glutamate (R04173, EC 2.6.1.52). Catalysed by phosphoserine aminotransferase: GKE62_00100.
- 2,3,4,5-Tetrahydrodipicolinate <=> (2S,4S)-4-Hydroxy-2,3,4,5-tetrahydrodipicolinate. 2,3,4,5-Tetrahydrodipicolinate + NAD+ + H2O <=> (2S,4S)-4-Hydroxy-2,3,4,5-tetrahydrodipicolinate + NADH + H+ (R04198, EC 1.17.1.8). Catalysed by 4-hydroxy-tetrahydrodipicolinate reductase: GKE62_09795.
- 2,3,4,5-Tetrahydrodipicolinate <=> (2S,4S)-4-Hydroxy-2,3,4,5-tetrahydrodipicolinate. 2,3,4,5-Tetrahydrodipicolinate + NADP+ + H2O <=> (2S,4S)-4-Hydroxy-2,3,4,5-tetrahydrodipicolinate + NADPH + H+ (R04199, EC 1.17.1.8). Catalysed by 4-hydroxy-tetrahydrodipicolinate reductase: GKE62_09795.
- Protoanemonin <=> cis-Acetylacrylate. Protoanemonin + H2O <=> cis-Acetylacrylate (R05510, EC 3.1.1.45). Catalysed by carboxymethylenebutenolidase: GKE62_10345.
- 2,3,4,5-Tetrahydrodipicolinate <=> N-Succinyl-2-L-amino-6-oxoheptanedioate. Succinyl-CoA + 2,3,4,5-Tetrahydrodipicolinate + H2O <=> CoA + N-Succinyl-2-L-amino-6-oxoheptanedioate (R04365, EC 2.3.1.117). Catalysed by 2,3,4,5-tetrahydropyridine-2,6-dicarboxylate N-succinyltransferase: dapD (GKE62_03600).
- N-Succinyl-LL-2,6-diaminoheptanedioate <=> N-Succinyl-2-L-amino-6-oxoheptanedioate. N-Succinyl-LL-2,6-diaminoheptanedioate + 2-Oxoglutarate <=> N-Succinyl-2-L-amino-6-oxoheptanedioate + L-Glutamate (R04475, EC 2.6.1.17). Catalysed by acetylornithine/N-succinyldiaminopimelate aminotransferase: GKE62_07860, GKE62_11525.
- 4-Carboxy-4-hydroxy-2-oxoadipate <=> (1E,3E)-4-Hydroxybuta-1,3-diene-1,2,4-tricarboxylate. 4-Carboxy-4-hydroxy-2-oxoadipate <=> (1E)-4-Oxobut-1-ene-1,2,4-tricarboxylate + H2O (R04478, EC 4.2.1.83). Catalysed by 4-oxalmesaconate hydratase: GKE62_05275.
- cis-4-Carboxymethylenebut-2-en-4-olide <=> 2-Maleylacetate. cis-4-Carboxymethylenebut-2-en-4-olide + H2O <=> 2-Maleylacetate (R03893, EC 3.1.1.45). Catalysed by carboxymethylenebutenolidase: GKE62_10345.
- 3-Sulfocatechol <=> 2-Hydroxymuconate. 3-Sulfocatechol + Oxygen + H2O <=> 2-Hydroxymuconate + Sulfite (R07795, EC 1.13.11.2). Catalysed by catechol 2,3-dioxygenase: GKE62_05110.
- 1,2-Dichloroethane <=> 2-Chloroethanol. 1,2-Dichloroethane + H2O <=> 2-Chloroethanol + Hydrochloric acid (R05284, EC 3.8.1.5). Catalysed by haloalkane dehalogenase: GKE62_07540.
- Chloroacetaldehyde <=> Chloroacetic acid. Chloroacetaldehyde + NAD+ + H2O <=> Chloroacetic acid + NADH + H+ (R05286, EC 1.2.1.3). Catalysed by aldehyde dehydrogenase (NAD+): GKE62_01785, GKE62_06350, GKE62_08685, GKE62_13165, GKE62_14015.
- Chloroacetic acid <=> Glycolate. Chloroacetic acid + H2O <=> Glycolate + Hydrochloric acid (R05287, EC 3.8.1.2). Catalysed by 2-haloacid dehalogenase: GKE62_12590.
- trans-1,3-Dichloropropene <=> trans-3-Chloro-2-propene-1-ol. trans-1,3-Dichloropropene + H2O <=> trans-3-Chloro-2-propene-1-ol + Hydrochloric acid (R05367, EC 3.8.1.5). Catalysed by haloalkane dehalogenase: GKE62_07540.
- trans-3-Chloro-2-propene-1-ol <=> trans-3-Chloroallyl aldehyde. trans-3-Chloro-2-propene-1-ol + NAD+ <=> trans-3-Chloroallyl aldehyde + NADH + H+ (R05233, EC 1.1.1.1). Catalysed by S-(hydroxymethyl)glutathione dehydrogenase / alcohol dehydrogenase: GKE62_00385, GKE62_03585.
- trans-3-Chloroallyl aldehyde <=> trans-3-Chloroacrylic acid. trans-3-Chloroallyl aldehyde + H2O <=> trans-3-Chloroacrylic acid + 2 H+ (R05237, EC 1.2.1.3). Catalysed by aldehyde dehydrogenase (NAD+): GKE62_01785, GKE62_06350, GKE62_08685, GKE62_13165, GKE62_14015.
- cis-1,3-Dichloropropene <=> cis-3-Chloro-2-propene-1-ol. cis-1,3-Dichloropropene + H2O <=> cis-3-Chloro-2-propene-1-ol + Hydrochloric acid (R05368, EC 3.8.1.5). Catalysed by haloalkane dehalogenase: GKE62_07540.
- cis-3-Chloro-2-propene-1-ol <=> cis-3-Chloroallyl aldehyde. cis-3-Chloro-2-propene-1-ol + NAD+ <=> cis-3-Chloroallyl aldehyde + NADH + H+ (R05234, EC 1.1.1.1). Catalysed by S-(hydroxymethyl)glutathione dehydrogenase / alcohol dehydrogenase: GKE62_00385, GKE62_03585.
- cis-3-Chloroallyl aldehyde <=> cis-3-Chloroacrylic acid. cis-3-Chloroallyl aldehyde + H2O <=> cis-3-Chloroacrylic acid + 2 H+ (R05238, EC 1.2.1.3). Catalysed by aldehyde dehydrogenase (NAD+): GKE62_01785, GKE62_06350, GKE62_08685, GKE62_13165, GKE62_14015.
- 1,3,4,6-Tetrachloro-1,4-cyclohexadiene <=> 2,4,5-Trichloro-2,5-cyclohexadiene-1-ol. 1,3,4,6-Tetrachloro-1,4-cyclohexadiene + H2O <=> 2,4,5-Trichloro-2,5-cyclohexadiene-1-ol + Hydrochloric acid (R05369, EC 3.8.1.5). Catalysed by haloalkane dehalogenase: GKE62_07540.
- 2,4,5-Trichloro-2,5-cyclohexadiene-1-ol <=> 2,5-Dichloro-2,5-cyclohexadiene-1,4-diol. 2,4,5-Trichloro-2,5-cyclohexadiene-1-ol + H2O <=> 2,5-Dichloro-2,5-cyclohexadiene-1,4-diol + Hydrochloric acid (R05370, EC 3.8.1.5). Catalysed by haloalkane dehalogenase: GKE62_07540.
- 3-Vinylcatechol <=> 2-Hydroxy-6-oxoocta-2,4,7-trienoate. 3-Vinylcatechol + Oxygen <=> 2-Hydroxy-6-oxoocta-2,4,7-trienoate (R05404, EC 1.13.11.2). Catalysed by catechol 2,3-dioxygenase: GKE62_05110.
- 2-Hydroxy-6-oxoocta-2,4,7-trienoate <=> 2-Hydroxy-2,4-pentadienoate + Acrylic acid. 2-Hydroxy-6-oxoocta-2,4,7-trienoate + H2O <=> 2-Hydroxy-2,4-pentadienoate + Acrylic acid (R05362, EC 3.7.1.9). Catalysed by 2-hydroxymuconate-semialdehyde hydrolase: GKE62_05115.
- Phenylacetaldehyde <=> Phenylacetic acid. Phenylacetaldehyde + NAD+ + H2O <=> Phenylacetic acid + NADH + H+ (R02536, EC 1.2.1.39). Catalysed by phenylacetaldehyde dehydrogenase: GKE62_16295.
- Benzoylacetyl-CoA <=> Benzoyl-CoA. Benzoylacetyl-CoA + CoA <=> Benzoyl-CoA + Acetyl-CoA (R05506, EC 2.3.1.16). Catalysed by acetyl-CoA acyltransferase: GKE62_09325, GKE62_13090.
- Phenylpropanoate <=> cis-3-(Carboxy-ethyl)-3,5-cyclo-hexadiene-1,2-diol. Phenylpropanoate + Oxygen + NADH + H+ <=> cis-3-(Carboxy-ethyl)-3,5-cyclo-hexadiene-1,2-diol + NAD+ (R06782, EC 1.14.12.19). Catalysed by 3-phenylpropionate/trans-cinnamate dioxygenase ferredoxin reductase component: GKE62_05250, GKE62_13345.
- 4-Chlorocatechol <=> 5-Chloro-2-hydroxymuconic semialdehyde. 4-Chlorocatechol + Oxygen <=> 5-Chloro-2-hydroxymuconic semialdehyde (R05406, EC 1.13.11.2). Catalysed by catechol 2,3-dioxygenase: GKE62_05110.
- cis-2-Chloro-4-carboxymethylenebut-2-en-1,4-olide <=> 2-Chloromaleylacetate. cis-2-Chloro-4-carboxymethylenebut-2-en-1,4-olide + H2O <=> 2-Chloromaleylacetate (R05511, EC 3.1.1.45). Catalysed by carboxymethylenebutenolidase: GKE62_10345.
- trans-4-Carboxymethylenebut-2-en-4-olide <=> 2-Maleylacetate. trans-4-Carboxymethylenebut-2-en-4-olide + H2O <=> 2-Maleylacetate (R06838, EC 3.1.1.45). Catalysed by carboxymethylenebutenolidase: GKE62_10345.
- 2,5-Dichloro-carboxymethylenebut-2-en-4-olide <=> 2,5-Dichloro-4-oxohex-2-enedioate. 2,5-Dichloro-carboxymethylenebut-2-en-4-olide + H2O <=> 2,5-Dichloro-4-oxohex-2-enedioate (R06835, EC 3.1.1.45). Catalysed by carboxymethylenebutenolidase: GKE62_10345.
- 4'-Hydroxyacetophenone <=> 4-Hydroxyphenyl acetate. 4'-Hydroxyacetophenone + NADPH + H+ + Oxygen <=> 4-Hydroxyphenyl acetate + NADP+ + H2O (R06892, EC 1.14.13.84). Catalysed by 4-hydroxyacetophenone monooxygenase: GKE62_01765.
- 1-Hydroxymethylnaphthalene <=> 1-Naphthaldehyde. 1-Hydroxymethylnaphthalene + NAD+ <=> 1-Naphthaldehyde + NADH + H+ (R06917, EC 1.1.1.1). Catalysed by S-(hydroxymethyl)glutathione dehydrogenase / alcohol dehydrogenase: GKE62_00385, GKE62_03585.
- (2-Naphthyl)methanol <=> 2-Naphthaldehyde. (2-Naphthyl)methanol + NAD+ <=> 2-Naphthaldehyde + NADH + H+ (R06927, EC 1.1.1.1). Catalysed by S-(hydroxymethyl)glutathione dehydrogenase / alcohol dehydrogenase: GKE62_00385, GKE62_03585.
- beta-1,2,3,4,5,6-Hexachlorocyclohexane <=> beta-2,3,4,5,6-Pentachlorocyclohexanol. beta-1,2,3,4,5,6-Hexachlorocyclohexane + H2O <=> beta-2,3,4,5,6-Pentachlorocyclohexanol + Hydrochloric acid (R07669, EC 3.8.1.5). Catalysed by haloalkane dehalogenase: GKE62_07540.
- beta-2,3,4,5,6-Pentachlorocyclohexanol <=> beta-2,3,5,6-Tetrachloro-1,4-cyclohexanediol. beta-2,3,4,5,6-Pentachlorocyclohexanol + H2O <=> beta-2,3,5,6-Tetrachloro-1,4-cyclohexanediol + Hydrochloric acid (R07670, EC 3.8.1.5). Catalysed by haloalkane dehalogenase: GKE62_07540.
- 2-Fluorobenzoate <=> 2-Fluorocyclohexadiene-cis,cis-1,2-diol-1-carboxylate. 2-Fluorobenzoate + NADH + H+ + Oxygen <=> 2-Fluorocyclohexadiene-cis,cis-1,2-diol-1-carboxylate + NAD+ (R08100, EC 1.14.12.10). Catalysed by benzoate/toluate 1,2-dioxygenase subunit alpha: GKE62_05145; benzoate/toluate 1,2-dioxygenase subunit beta: GKE62_05140.
- 2-Fluorobenzoate <=> 6-Fluorocyclohexadiene-cis,cis-1,2-diol-1-carboxylate. 2-Fluorobenzoate + NADH + H+ + Oxygen <=> 6-Fluorocyclohexadiene-cis,cis-1,2-diol-1-carboxylate + NAD+ (R08101, EC 1.14.12.10). Catalysed by benzoate/toluate 1,2-dioxygenase subunit alpha: GKE62_05145; benzoate/toluate 1,2-dioxygenase subunit beta: GKE62_05140.
- 5-Fluoromuconolactone <=> 2-Maleylacetate. 5-Fluoromuconolactone + H2O <=> 2-Maleylacetate + Hydrofluoric acid (R08120, EC 3.1.1.45). Catalysed by carboxymethylenebutenolidase: GKE62_10345.
- 4-Fluoromuconolactone <=> 2-Maleylacetate. 4-Fluoromuconolactone + H2O <=> 2-Maleylacetate + Hydrofluoric acid (R08121, EC 3.1.1.45). Catalysed by carboxymethylenebutenolidase: GKE62_10345.
- 3-Fluorobenzoate <=> 3-Fluorocyclohexadiene-cis,cis-1,2-diol-1-carboxylate. 3-Fluorobenzoate + NADH + Oxygen + H+ <=> 3-Fluorocyclohexadiene-cis,cis-1,2-diol-1-carboxylate + NAD+ (R08108, EC 1.14.12.10). Catalysed by benzoate/toluate 1,2-dioxygenase subunit alpha: GKE62_05145; benzoate/toluate 1,2-dioxygenase subunit beta: GKE62_05140.
- 3-Fluorocyclohexadiene-cis,cis-1,2-diol-1-carboxylate <=> 3-Fluorocatechol. 3-Fluorocyclohexadiene-cis,cis-1,2-diol-1-carboxylate + NAD+ <=> 3-Fluorocatechol + NADH + CO2 + H+ (R08111, EC 1.3.1.25). Catalysed by dihydroxycyclohexadiene carboxylate dehydrogenase: GKE62_05255.
- 3-Fluorobenzoate <=> 5-Fluorocyclohexadiene-cis,cis-1,2-diol-1-carboxylate. 3-Fluorobenzoate + NADH + H+ + Oxygen <=> 5-Fluorocyclohexadiene-cis,cis-1,2-diol-1-carboxylate + NAD+ (R08109, EC 1.14.12.10). Catalysed by benzoate/toluate 1,2-dioxygenase subunit alpha: GKE62_05145; benzoate/toluate 1,2-dioxygenase subunit beta: GKE62_05140.
- 5-Fluorocyclohexadiene-cis,cis-1,2-diol-1-carboxylate <=> 4-Fluorocatechol. 5-Fluorocyclohexadiene-cis,cis-1,2-diol-1-carboxylate + NAD+ <=> 4-Fluorocatechol + NADH + CO2 + H+ (R08112, EC 1.3.1.25). Catalysed by dihydroxycyclohexadiene carboxylate dehydrogenase: GKE62_05255.
- 4-Fluorobenzoate <=> 4-Fluorocyclohexadiene-cis,cis-1,2-diol-1-carboxylate. 4-Fluorobenzoate + NADH + H+ + Oxygen <=> 4-Fluorocyclohexadiene-cis,cis-1,2-diol-1-carboxylate + NAD+ (R08110, EC 1.14.12.10). Catalysed by benzoate/toluate 1,2-dioxygenase subunit alpha: GKE62_05145; benzoate/toluate 1,2-dioxygenase subunit beta: GKE62_05140.
- 4-Fluorocyclohexadiene-cis,cis-1,2-diol-1-carboxylate <=> 4-Fluorocatechol. 4-Fluorocyclohexadiene-cis,cis-1,2-diol-1-carboxylate + NAD+ <=> 4-Fluorocatechol + NADH + CO2 + H+ (R08113, EC 1.3.1.25). Catalysed by dihydroxycyclohexadiene carboxylate dehydrogenase: GKE62_05255.
- 2,3,5-Trichlorodienelactone <=> 2,3,5-Trichloromaleylacetate. 2,3,5-Trichlorodienelactone + H2O <=> 2,3,5-Trichloromaleylacetate (R09136, EC 3.1.1.45). Catalysed by carboxymethylenebutenolidase: GKE62_10345.
- 3-Chloro-2-methyldienelactone <=> 3-Chloro-2-methylmaleylacetate. 3-Chloro-2-methyldienelactone + H2O <=> 3-Chloro-2-methylmaleylacetate (R09220, EC 3.1.1.45). Catalysed by carboxymethylenebutenolidase: GKE62_10345.
- 2-Chloro-5-methyl-cis-dienelactone <=> 2-Chloro-5-methylmaleylacetate. 2-Chloro-5-methyl-cis-dienelactone + H2O <=> 2-Chloro-5-methylmaleylacetate (R09222, EC 3.1.1.45). Catalysed by carboxymethylenebutenolidase: GKE62_10345.
- 2,4-Dimethylphenol <=> 4-Hydroxy-3-methylbenzaldehyde. 2,4-Dimethylphenol + 4 Oxidized azurin + H2O <=> 4-Hydroxy-3-methylbenzaldehyde + 4 Reduced azurin + 4 H+ (R11194, EC 1.17.9.1). Catalysed by 4-cresol dehydrogenase (hydroxylating) flavoprotein subunit: GKE62_05195, GKE62_05215.
- 3,24-Dioxocholest-4-en-26-oyl-CoA <=> 3-Oxochol-4-en-24-oyl-CoA. 3,24-Dioxocholest-4-en-26-oyl-CoA + CoA <=> 3-Oxochol-4-en-24-oyl-CoA + Propanoyl-CoA (R13467, EC 2.3.1.16). Catalysed by acetyl-CoA acyltransferase: GKE62_09325, GKE62_13090.
- 3,22-Dioxochol-4-en-24-oyl-CoA <=> 3-Oxopregnene-20-carboxyl-CoA. 3,22-Dioxochol-4-en-24-oyl-CoA + CoA <=> 3-Oxopregnene-20-carboxyl-CoA + Acetyl-CoA (R13471, EC 2.3.1.16). Catalysed by acetyl-CoA acyltransferase: GKE62_09325, GKE62_13090.
- 3-[(3aS,4S,5R,7aS)-5-Hydroxy-7a-methyl-1-oxooctahydro-1H-inden-4-yl]-3-oxopropanoyl-CoA <=> (3aS,4S,5R,7aS)-5-Hydroxy-7a-methyl-1-oxooctahydro-1H-indene-4-carboxyl-CoA + Acetyl-CoA. 3-[(3aS,4S,5R,7aS)-5-Hydroxy-7a-methyl-1-oxooctahydro-1H-inden-4-yl]-3-oxopropanoyl-CoA + CoA <=> (3aS,4S,5R,7aS)-5-Hydroxy-7a-methyl-1-oxooctahydro-1H-indene-4-carboxyl-CoA + Acetyl-CoA (R13479, EC 2.3.1.16). Catalysed by acetyl-CoA acyltransferase: GKE62_09325, GKE62_13090.
- 9-Carboxy-6-methyl-3,7-dioxononanoyl-CoA <=> 7-Carboxy-4-methyl-5-oxoheptanoyl-CoA. 9-Carboxy-6-methyl-3,7-dioxononanoyl-CoA + CoA <=> 7-Carboxy-4-methyl-5-oxoheptanoyl-CoA + Acetyl-CoA (R13483, EC 2.3.1.16). Catalysed by acetyl-CoA acyltransferase: GKE62_09325, GKE62_13090.

[Other genes on the map]
- GKE62_01430: CoA transferase [K01796; EC 5.1.99.4]

This pathway is Microbial metabolism in diverse environments - Novosphingobium sp. Gsoil 351.
KEGG pathway nog01120

[Modules complete in this genome]
- Entner-Doudoroff pathway, glucose-6P => glyceraldehyde-3P + pyruvate (M00008)
- Catechol meta-cleavage, catechol => acetyl-CoA / 4-methylcatechol => propanoyl-CoA (M00569)
- CAM (Crassulacean acid metabolism), dark (M00168)
- CAM (Crassulacean acid metabolism), light (M00169)
